ArabidopsisCoreModel (emilpaulitz/PCM): Tyrosine, Tryptophan, and Phenylalanine Metabolism
Organism: an organism or community that the file does not name
17 reactions and 18 genes.
The model file names no subsystems; reactions are grouped by the subsystem or pathway that their identifiers have in BiGG, VMH, KEGG or MetaCyc, so a group may be only a fragment of its pathway.

reaction | equation | compartment | EC | gene rule | PMID
AMID2: amidase | H2O + 2-Phenylacetamide => H+ + Ammonia + Phenyl acetate | chloroplast | 3.5.1.4 | sll0828 | -
AMID3: amidase | H2O + (Indol-3-yl)acetamide => H+ + Ammonia + Indole-3-acetate | chloroplast | 3.5.1.4 | sll0828 | -
CHORS: chorismate synthase | 5-O-(1-Carboxyvinyl)-3-phosphoshikimate => Orthophosphate + Chorismate | chloroplast | 4.2.3.5 | sll1747 | -
ANS: anthranilate synthase | L-Glutamine + Chorismate => H+ + Pyruvate + L-Glutamate + Anthranilate | chloroplast | 4.1.3.27 | slr0055 and slr0738 | -
PHETA1: phenylalanine transaminase | 2-Oxoglutarate + L-Phenylalanine <=> L-Glutamate + Phenylpyruvate | chloroplast | 2.6.1.58 | sll0402 or sll1958 or slr0036 | -
TYRTA: tyrosine transaminase | 2-Oxoglutarate + L-Tyrosine <=> L-Glutamate + 3-(4-Hydroxyphenyl)pyruvate | chloroplast | 2.6.1.5 | sll0402 or sll1958 or slr0036 | -
ANPRT: anthranilate phosphoribosyltransferase | 5-Phosphoribosyl 1-pyrophosphate + Anthranilate => Diphosphate + N-(5-Phospho-D-ribosyl)anthranilate | chloroplast | 2.4.2.18 | slr1867 | -
PRAIi: phosphoribosylanthranilate isomerase (irreversible) | N-(5-Phospho-D-ribosyl)anthranilate => 1-(2-Carboxyphenylamino)-1-deoxy-D-ribulose 5-phosphate | chloroplast | 5.3.1.24 | sll0356 | -
IGPS: indole-3-glycerol-phosphate synthase | H+ + 1-(2-Carboxyphenylamino)-1-deoxy-D-ribulose 5-phosphate => H2O + CO2 + Indoleglycerol phosphate | chloroplast | 4.1.1.48 | slr0546 | -
TRPS3: tryptophan synthase | Indoleglycerol phosphate => D-Glyceraldehyde 3-phosphate + Indole | chloroplast | 4.1.2.8 | slr0543 and slr0966 | -
TRPS2: tryptophan synthase | L-Serine + Indole <=> H2O + L-Tryptophan | chloroplast | 4.2.1.122 | slr0543 and slr0966 | -
DDPA: 3-deoxy-D-arabino-heptulosonate 7-phosphate synthetase | H2O + Phosphoenolpyruvate + D-Erythrose 4-phosphate => Orthophosphate + 2-Dehydro-3-deoxy-D-arabino-heptonate 7-phosphate | chloroplast | 4.1.2.15 | sll0934 | -
DHQS: 3-dehydroquinate synthase | 2-Dehydro-3-deoxy-D-arabino-heptonate 7-phosphate => Orthophosphate + 3-Dehydroquinate | chloroplast | 4.2.3.4 | slr2130 | -
DHQTi: 3-dehydroquinate dehydratase, irreversible | 3-Dehydroquinate => H2O + 3-Dehydroshikimate | chloroplast | 4.2.1.10 | sll1112 | -
PPND: prephenate dehydrogenase | NAD+ + Prephenate => CO2 + NADH + 3-(4-Hydroxyphenyl)pyruvate | chloroplast | 1.3.1.12 | slr2081 | -
PPNDH: prephenate dehydratase | H+ + Prephenate => H2O + CO2 + Phenylpyruvate | chloroplast | 4.2.1.51 | sll1662 | -
SHKK: shikimate kinase | ATP + Shikimate => H+ + ADP + Shikimate 3-phosphate | chloroplast | 2.7.1.71 | sll1669 | -